SRR9222513.asm1 (Gibbons-Lab/2021_microbiome_course_data): Nucleotide Metabolism
Organism: an organism or community that the file does not name
10 reactions and 8 genes.
The model file names no subsystems; reactions are grouped by the subsystem or pathway that their identifiers have in BiGG, VMH, KEGG or MetaCyc, so a group may be only a fragment of its pathway.

1. Adenylate kinase (Inorganic triphosphate), EC 2.7.4.3
   AMP + Inorganic triphosphate <-> ADP + Diphosphate  (cytosol)
   Genes: k141_82_9

2. Adenylate kinase (Inorganic triphosphate)
   AMP + Inorganic triphosphate <-> ADP + Diphosphate  (cytosol)
   Genes: k141_82_9

3. NCAIR synthetase and NCAIR mutase
   5-amino-1-(5-phospho-D-ribosyl)imidazole + ATP + Bicarbonate -> 5-amino-1-(5-phospho-D-ribosyl)imidazole-4-carboxylate + ADP + H+ + Phosphate  (cytosol)
   Genes: k141_75_29 and k141_75_30

4. CTP synthase  NH3, EC 6.3.4.2
   ATP + Ammonium + UTP -> ADP + CTP + 2 H+ + Phosphate  (cytosol)
   Genes: k141_148_28

5. Dihydoorotic acid dehydrogenase NAD
   (S)-Dihydroorotate + NAD+ -> H+ + NADH + Orotate  (cytosol)
   Genes: k141_51_19

6. Deoxyuridine kinase (ATP:Deoxyuridine)
   ATP + Deoxyuridine -> ADP + DUMP + H+  (cytosol)

7. Glutamyl-tRNA synthetase
   ATP + L-Glutamate + TRNA (Glu) -> AMP + L-Glutamyl-tRNA(Glu) + Diphosphate  (cytosol)
   Genes: k141_73_3

8. 5-Methylcytosine aminohydrolase, EC 3.5.4.1
   5-Methylcytosine + H2O + H+ -> Ammonium + Thymine  (cytosol)
   Genes: k141_2_20

9. Purine-nucleoside phosphorylase (Deoxyguanosine)
   Deoxyguanosine + Phosphate <-> 2-Deoxy-D-ribose 1-phosphate + Guanine  (cytosol)

10. ITP cytidine 5'-phosphotransferase
   Cytidine + ITP -> CMP + IDP + H+  (cytosol)
   Genes: k141_73_34